One subsystem of Achromobacter xylosoxidans GCA_014529725.1 (cristalzucsd/Achromobacter_xylosoxidans), a genome-scale metabolic model of Achromobacter xylosoxidans: 40 reactions and 31 genes.
The model file names no subsystems; reactions are grouped by the subsystem or pathway that their identifiers have in BiGG, VMH, KEGG or MetaCyc, so a group may be only a fragment of its pathway.

reaction | equation | compartment | EC | gene rule | PMID
Glucosyltransferase I (LPS core synthesis) | Inner core oligosaccharide lipid A (E coli) + UDPglucose -> H+ + Glucosyl-inner core oligosaccharide lipid A + UDP | cytoplasm | - | G_MBC9905339__46__1 [MBC9905339.1] | -
Glucosyltransferase III (LPS core synthesis) | Glucosyl-galactosyl-glucosyl-inner core oligosaccharide lipid A + UDPglucose -> H+ + Glucosyl-glucosyl-galactosyl-glucosyl-inner core oligosaccharide lipid A + UDP | cytoplasm | - | G_MBC9905337__46__1 [MBC9905337.1] | -
Enterobacterial common antigen transferase (flippase, cytoplasm to periplasm) | Undecaprenyl-diphospho N-acetylglucosamine-N-acetylmannosaminuronate-N-acetamido-4,6-dideoxy-D-galactose [cytoplasm] -> Undecaprenyl-diphospho N-acetylglucosamine-N-acetylmannosaminuronate-N-acetamido-4,6-dideoxy-D-galactose [periplasm] | several | - | G_MBC9905050__46__1 [MBC9905050.1] | -
Core oligosaccharide lipid A transport via ABC system (periplasm) | ATP [cytoplasm] + H2O [cytoplasm] + Core oligosaccharide lipid A [cytoplasm] -> H+ [cytoplasm] + ADP [cytoplasm] + Phosphate [cytoplasm] + Core oligosaccharide lipid A [periplasm] | several | - | G_MBC9905330__46__1 [MBC9905330.1] | -
Core oligosaccharide lipid A transport via ABC system (periplasm to extracellular) | ATP [cytoplasm] + Core oligosaccharide lipid A [periplasm] + H2O [cytoplasm] -> H+ [cytoplasm] + ADP [cytoplasm] + Phosphate [cytoplasm] + Core oligosaccharide lipid A [extracellular] | several | - | (G_MBC9908543__46__1 [MBC9908543.1] or G_MBC9908543__46__1 [MBC9908543.1]) and G_MBC9905133__46__1 [MBC9905133.1] and G_MBC9905134__46__1 [MBC9905134.1] and G_MBC9903835__46__1 [MBC9903835.1] and G_MBC9908763__46__1 [MBC9908763.1] and G_MBC9905135__46__1 [MBC9905135.1] and G_MBC9906102__46__1 [MBC9906102.1] | -
Core oligosaccharide lipid A:hexadecanoate transferase (n-C16:0) (extracellular membrane) | H+ + Core oligosaccharide lipid A + Hexadecanoate (n-C16:0) -> Hepta-acylated core oligosaccharide lipid A (E. coli) + H2O | extracellular | - | G_MBC9906172__46__1 [MBC9906172.1] | -
KDO(2)-lipid IV A transport via ABC system (periplasm to extracellular) | ATP [cytoplasm] + KDO(2)-lipid IV(A) [periplasm] + H2O [cytoplasm] -> H+ [cytoplasm] + ADP [cytoplasm] + Phosphate [cytoplasm] + KDO(2)-lipid IV(A) [extracellular] | several | - | G_MBC9905133__46__1 [MBC9905133.1] | -
Arabinose modified core oligosaccharide lipid A transport via ABC system (periplasm to extracellular) | ATP [cytoplasm] + 4-Amino-4-deoxy-L-arabinose modified core oligosaccharide lipid A [periplasm] + H2O [cytoplasm] -> H+ [cytoplasm] + ADP [cytoplasm] + Phosphate [cytoplasm] + 4-Amino-4-deoxy-L-arabinose modified core oligosaccharide lipid A [extracellular] | several | - | G_MBC9905133__46__1 [MBC9905133.1] | -
Enterobacterial common antigen (x4) core oligosaccharide lipid A transport via ABC system (periplasm to extracellular) | ATP [cytoplasm] + (enterobacterial common antigen)x4 core oligosaccharide lipid A [periplasm] + H2O [cytoplasm] -> H+ [cytoplasm] + ADP [cytoplasm] + Phosphate [cytoplasm] + (enterobacterial common antigen)x4 core oligosaccharide lipid A [extracellular] | several | - | G_MBC9907445__46__1 [MBC9907445.1] | -
Core oligosaccharide lipid A diphosphate transport via ABC system (periplasm to extracellular) | Core oligosaccharide lipid A diphosphate [periplasm] + ATP [cytoplasm] + H2O [cytoplasm] -> H+ [cytoplasm] + ADP [cytoplasm] + Phosphate [cytoplasm] + Core oligosaccharide lipid A diphosphate [extracellular] | several | - | G_MBC9905133__46__1 [MBC9905133.1] | -
Sedoheptulose 7-phosphate isomerase | Sedoheptulose 7-phosphate -> D-Glycero-D-manno-heptose 7-phosphate | cytoplasm | 5.3.1.28 | G_MBC9905121__46__1 [MBC9905121.1] | -
D-glycero-D-manno-heptose 7-phosphate kinase | ATP + D-Glycero-D-manno-heptose 7-phosphate -> H+ + ADP + D-Glycero-D-manno-heptose 1,7-bisphosphate | cytoplasm | - | G_MBC9905216__46__1 [MBC9905216.1] | -
D-glycero-D-manno-heptose 1,7-bisphosphate phosphatase | H2O + D-Glycero-D-manno-heptose 1,7-bisphosphate -> Phosphate + D-Glycero-D-manno-heptose 1-phosphate | cytoplasm | - | G_MBC9905879__46__1 [MBC9905879.1] | -
D-glycero-D-manno-hepose 1-phosphate adenyltransferase | H+ + ATP + D-Glycero-D-manno-heptose 1-phosphate -> Diphosphate + ADP-D-glycero-D-manno-heptose | cytoplasm | 2.7.7.70 | G_MBC9907640__46__1 [MBC9907640.1] or G_MBC9905216__46__1 [MBC9905216.1] | -
ADP-D-glycero-D-manno-heptose epimerase | ADP-D-glycero-D-manno-heptose -> ADP-L-glycero-D-manno-heptose | cytoplasm | 5.1.3.20 | G_MBC9905215__46__1 [MBC9905215.1] | -
Heptosyltransferase I (LPS core synthesis) | ADP-L-glycero-D-manno-heptose + KDO(2)-lipid (A) -> H+ + Heptosyl-kdo2-lipidA + ADP | cytoplasm | 2.4 | G_MBC9906801__46__1 [MBC9906801.1] | -
Heptosyltransferase III (LPS core synthesis) | ADP-L-glycero-D-manno-heptose + Phospho-heptosyl-heptosyl-kdo2-lipidA -> Heptosyl-phospho-heptosyl-heptosyl-kdo2-lipidA + H+ + ADP | cytoplasm | - | G_MBC9906801__46__1 [MBC9906801.1] | -
Undecaprenyl phosphate-L-Ara4FN transferase | Uridine 5''-diphospho-{beta}-4-deoxy-4-formamido-L-arabinose + Undecaprenyl phosphate -> Undecaprenyl phosphate-4-amino-4-formyl-L-arabinose + UDP | cytoplasm | - | G_MBC9905655__46__1 [MBC9905655.1] | -
Phosphoethanolamine lipid A transport via ABC system (periplasm to extracellular) | ATP [cytoplasm] + Phosphoethanolamine KDO(2)-lipid (A) [periplasm] + H2O [cytoplasm] -> H+ [cytoplasm] + ADP [cytoplasm] + Phosphate [cytoplasm] + Phosphoethanolamine KDO(2)-lipid (A) [extracellular] | several | - | G_MBC9906045__46__1 [MBC9906045.1] | -
O16 antigen (x4) core oligosaccharide lipid A transport via ABC system (periplasm to extracellular) | ATP [cytoplasm] + H2O [cytoplasm] + (O16 antigen)x4 core oligosaccharide lipid A [periplasm] -> H+ [cytoplasm] + (O16 antigen)x4 core oligosaccharide lipid A [extracellular] + ADP [cytoplasm] + Phosphate [cytoplasm] | several | - | (G_MBC9908543__46__1 [MBC9908543.1] or G_MBC9908543__46__1 [MBC9908543.1]) and G_MBC9905133__46__1 [MBC9905133.1] and G_MBC9905134__46__1 [MBC9905134.1] and G_MBC9903835__46__1 [MBC9903835.1] and G_MBC9908763__46__1 [MBC9908763.1] and G_MBC9905135__46__1 [MBC9905135.1] and G_MBC9906102__46__1 [MBC9906102.1] | -
3-deoxy -D-manno-octulosonic -acid 8-phosphate synthase | Phosphoenolpyruvate + H2O + D-Arabinose 5-phosphate -> Phosphate + 3-Deoxy-D-manno-octulosonate 8-phosphate | cytoplasm | 2.5.1.55 | G_MBC9903412__46__1 [MBC9903412.1] | -
3-deoxy-manno-octulosonate-8-phosphatase | H2O + 3-Deoxy-D-manno-octulosonate 8-phosphate -> Phosphate + 3-Deoxy-D-manno-2-octulosonate | cytoplasm | 3.1.3.45 | G_MBC9905136__46__1 [MBC9905136.1] | -
3-deoxy-manno-octulosonate cytidylyltransferase | CTP + 3-Deoxy-D-manno-2-octulosonate -> Diphosphate + CMP-3-deoxy-D-manno-octulosonate | cytoplasm | 2.7.7.38 | G_MBC9903328__46__1 [MBC9903328.1] | -
3-deoxy-D-manno-octulosonic acid transferase | CMP-3-deoxy-D-manno-octulosonate + 2,3,2'3'-Tetrakis(beta-hydroxymyristoyl)-D-glucosaminyl-1,6-beta-D-glucosamine 1,4'-bisphosphate -> H+ + CMP + KDO-lipid IV(A) | cytoplasm | 2.4.99.12 | - | -
3-deoxy-D-manno-octulosonic acid transferase | CMP-3-deoxy-D-manno-octulosonate + KDO-lipid IV(A) -> H+ + CMP + KDO(2)-lipid IV(A) | cytoplasm | 2.4.99.13 | - | -
Endotoxin Synthesis (lauroyl transferase) | Dodecanoyl-ACP (n-C12:0ACP) + KDO(2)-lipid IV(A) -> KDO(2)-lipid IV(A) with laurate + Acyl carrier protein | cytoplasm | 2.3.1.241 | G_MBC9906764__46__1 [MBC9906764.1] or G_MBC9906764__46__1 [MBC9906764.1] | -
UDP-N-acetylglucosamine acyltransferase | UDP-N-acetyl-D-glucosamine + (R)-3-Hydroxytetradecanoyl-[acyl-carrier protein] <-> UDP-3-O-(3-hydroxytetradecanoyl)-N-acetylglucosamine + Acyl carrier protein | cytoplasm | 2.3.1.129 | - | -
UDP-3-O-acetylglucosamine deacetylase | UDP-3-O-(3-hydroxytetradecanoyl)-N-acetylglucosamine + H2O -> Acetate + UDP-3-O-(3-hydroxytetradecanoyl)-D-glucosamine | cytoplasm | 3.5.1.108 | G_MBC9906184__46__1 [MBC9906184.1] | -
UDP-3-O-(3-hydroxymyristoyl)glucosamine acyltransferase | UDP-3-O-(3-hydroxytetradecanoyl)-D-glucosamine + (R)-3-Hydroxytetradecanoyl-[acyl-carrier protein] -> H+ + UDP-2,3-bis(3-hydroxytetradecanoyl)glucosamine + Acyl carrier protein | cytoplasm | 2.3.1.191 | G_MBC9907525__46__1 [MBC9907525.1] | -
UDP-sugar hydrolase | UDP-2,3-bis(3-hydroxytetradecanoyl)glucosamine + H2O -> 2 H+ + UMP + 2,3-Bis(3-hydroxytetradecanoyl)-beta-D-glucosaminyl 1-phosphate | cytoplasm | 3.6.1.54 | G_MBC9907862__46__1 [MBC9907862.1] | -
Lipid A disaccaride synthase | 2,3-Bis(3-hydroxytetradecanoyl)-beta-D-glucosaminyl 1-phosphate + UDP-2,3-bis(3-hydroxytetradecanoyl)glucosamine -> H+ + Lipid A Disaccharide + UDP | cytoplasm | 2.4.1.182 | G_MBC9907522__46__1 [MBC9907522.1] | -
Tetraacyldisaccharide 4'kinase | ATP + Lipid A Disaccharide -> H+ + ADP + 2,3,2'3'-Tetrakis(beta-hydroxymyristoyl)-D-glucosaminyl-1,6-beta-D-glucosamine 1,4'-bisphosphate | cytoplasm | 2.7.1.130 | G_MBC9903330__46__1 [MBC9903330.1] | -
Endotoxin Synthesis (myristoyl transferase) | KDO(2)-lipid IV(A) with laurate + Myristoyl-ACP (n-C14:0ACP) -> KDO(2)-lipid (A) + Acyl carrier protein | cytoplasm | 2.3.1.243 | G_MBC9906765__46__1 [MBC9906765.1] | -
Lipid A transport via ABC system (periplasm) | KDO(2)-lipid (A) [cytoplasm] + ATP [cytoplasm] + H2O [cytoplasm] -> H+ [cytoplasm] + ADP [cytoplasm] + Phosphate [cytoplasm] + KDO(2)-lipid (A) [periplasm] | several | - | G_MBC9905330__46__1 [MBC9905330.1] | -
Lipid A transport via ABC system (periplasm to extracellular) | KDO(2)-lipid (A) [periplasm] + ATP [cytoplasm] + H2O [cytoplasm] -> H+ [cytoplasm] + ADP [cytoplasm] + Phosphate [cytoplasm] + KDO(2)-lipid (A) [extracellular] | several | - | (G_MBC9908543__46__1 [MBC9908543.1] or G_MBC9908543__46__1 [MBC9908543.1]) and G_MBC9905133__46__1 [MBC9905133.1] and G_MBC9905134__46__1 [MBC9905134.1] and G_MBC9903835__46__1 [MBC9903835.1] and G_MBC9908763__46__1 [MBC9908763.1] and G_MBC9905135__46__1 [MBC9905135.1] and G_MBC9906102__46__1 [MBC9906102.1] | -
Lipid A:hexadecanoate transferase (n-C16:0) (extracellular membrane) | H+ + KDO(2)-lipid (A) + Hexadecanoate (n-C16:0) -> Hepta-acylated KDO(2)-lipid (A) + H2O | extracellular | - | G_MBC9906172__46__1 [MBC9906172.1] | -
Endotoxin Synthesis (palmitoleoyl ACP) | Cis-hexadec-9-enoyl-[acyl-carrier protein] (n-C16:1) + KDO(2)-lipid IV(A) -> KDO(2)-lipid IV(A) with palmitoleoyl + Acyl carrier protein | cytoplasm | - | G_MBC9906765__46__1 [MBC9906765.1] | -
Endotoxin Synthesis (myristoyl transferase) | KDO(2)-lipid IV(A) with palmitoleoyl + Myristoyl-ACP (n-C14:0ACP) -> Cold adapted KDO(2)-lipid (A) + Acyl carrier protein | cytoplasm | - | G_MBC9906765__46__1 [MBC9906765.1] | -
Lipid (cold) A transport via ABC system (periplasm) | ATP [cytoplasm] + H2O [cytoplasm] + Cold adapted KDO(2)-lipid (A) [cytoplasm] -> H+ [cytoplasm] + Cold adapted KDO(2)-lipid (A) [periplasm] + ADP [cytoplasm] + Phosphate [cytoplasm] | several | - | G_MBC9905330__46__1 [MBC9905330.1] | -
Cold lipid A transport via ABC system (periplasm to extracellular) | Cold adapted KDO(2)-lipid (A) [periplasm] + ATP [cytoplasm] + H2O [cytoplasm] -> H+ [cytoplasm] + ADP [cytoplasm] + Cold adapted KDO(2)-lipid (A) [extracellular] + Phosphate [cytoplasm] | several | - | G_MBC9905133__46__1 [MBC9905133.1] | -

Subsystem: Lipopolysaccharide Biosynthesis / Recycling